Transport reactions in Homo sapiens (part 11 of 21)
Subsystem of blankName (saracardoso/Metabolic_Models), a genome-scale metabolic model of Homo sapiens. It holds 4034 reactions and 586 genes.

1887. MAR09643
   G00040 [cytosol] → G00040 [extracellular] Closed in the default model.

1888. MAR09644
   G00079 [cytosol] → G00079 [extracellular] Closed in the default model.

1889. MAR09645
   G00082 [cytosol] → G00082 [extracellular] Closed in the default model.

1890. MAR09647
   V3(NeuAc)2-Gb5Cer [cytosol] ⇌ V3(NeuAc)2-Gb5Cer [extracellular]

1891. MAR09651
   G00086 [cytosol] → G00086 [extracellular] Closed in the default model.

1892. MAR09652
   homovanillate [cytosol] → homovanillate [extracellular] Closed in the default model.

1893. MAR09656
   4-hydroxyretinoic acid [cytosol] → 4-hydroxyretinoic acid [extracellular] Closed in the default model.

1894. MAR09657
   3-deoxy-D-glycero-D-galacto-2-nonulosonic acid [cytosol] ⇌ 3-deoxy-D-glycero-D-galacto-2-nonulosonic acid [extracellular]

1895. MAR09659
   eumelanin [cytosol] → eumelanin [extracellular] Closed in the default model.

1896. MAR09720
   dolichol [cytosol] → dolichol [extracellular] Closed in the default model.

1897. MAR09728
   glycogen [cytosol] ⇌ glycogen [extracellular]

1898. MAR04312
   D-glucitol [cytosol] ⇌ D-glucitol [extracellular]
   Genes: ARCN1 or COPE or COPA or COPB1 or COPG2 or COPG1 or COPB2

1899. MAR08430
   creatine-phosphate [mitochondria] → creatine-phosphate [cytosol] Closed in the default model.

1900. Transport of Creatine Phosphate, Extracellular (Assumed Diffusion)
   creatine-phosphate [cytosol] ⇌ creatine-phosphate [extracellular]

1901. MAR08070
   (S)-3-sulfolactate [mitochondria] → (S)-3-sulfolactate [cytosol]

1902. MAR08071
   (S)-3-sulfolactate [cytosol] → (S)-3-sulfolactate [extracellular] Closed in the default model.

1903. MAR09015
   SAM [cytosol] → SAM [mitochondria]
   Genes: SLC25A26
   Evidence: PMID 14674884

1904. MAR09019
   CDP [cytosol] → CDP [mitochondria]

1905. MAR00166
   pentanoyl-CoA [cytosol] ⇌ pentanoyl-CoA [mitochondria]

1906. MAR00172
   heptanoyl-CoA [cytosol] → heptanoyl-CoA [mitochondria] Closed in the default model.

1907. MAR00175
   octanoyl-CoA [cytosol] → octanoyl-CoA [mitochondria] Closed in the default model.

1908. MAR00178
   nonanoyl-CoA [cytosol] → nonanoyl-CoA [mitochondria] Closed in the default model.

1909. MAR00182
   decanoyl-CoA [cytosol] ⇌ decanoyl-CoA [mitochondria]

1910. MAR00185
   undecanoyl-CoA [cytosol] → undecanoyl-CoA [mitochondria] Closed in the default model.

1911. MAR00578
   acyl-CoA pool [cytosol] → acyl-CoA pool [mitochondria]
   Evidence: PMID 1550861

1912. MAR00587
   CL pool [cytosol] ⇌ CL pool [mitochondria]

1913. MAR00962
   5(S)-HPETE [cytosol] ⇌ 5(S)-HPETE [mitochondria]

1914. MAR01145
   5-oxo-6-trans-LTB4 [cytosol] ⇌ 5-oxo-6-trans-LTB4 [mitochondria]

1915. MAR01173
   3-oxo-10(R)-hydroxy-octadeca-(6E,8E,12Z)-trienoate [cytosol] ⇌ 3-oxo-10(R)-hydroxy-octadeca-(6E,8E,12Z)-trienoate [mitochondria]

1916. MAR01187
   5-oxo-(6E)-12-epi-LTB4 [cytosol] ⇌ 5-oxo-(6E)-12-epi-LTB4 [mitochondria]

1917. MAR01215
   3-oxo-10(S)-hydroxy-octadeca-(6E,8E,12Z)-trienoate [cytosol] ⇌ 3-oxo-10(S)-hydroxy-octadeca-(6E,8E,12Z)-trienoate [mitochondria]

1918. MAR01243
   20-COOH-10,11-dihydro-LTB4 [cytosol] → 20-COOH-10,11-dihydro-LTB4 [mitochondria] Closed in the default model.

1919. MAR01267
   10,11-dihydro-LTB4-CoA [cytosol] → 10,11-dihydro-LTB4-CoA [mitochondria]

1920. MAR01284
   10,11-dihydro-12-epi-LTB4 [cytosol] → 10,11-dihydro-12-epi-LTB4 [mitochondria] Closed in the default model.

1921. MAR01572
   HMG-CoA [cytosol] ⇌ HMG-CoA [mitochondria]

1922. MAR01602
   5beta-cholestan-3alpha,7alpha,12alpha-triol [cytosol] → 5beta-cholestan-3alpha,7alpha,12alpha-triol [mitochondria]
   Evidence: PMID 12543708 Closed in the default model.

1923. MAR01925
   cholesterol-STAR [cytosol] → cholesterol-STAR [mitochondria] Closed in the default model.

1924. MAR01930
   isocaproic-aldehyde [mitochondria] → isocaproic-aldehyde [cytosol]

1925. MAR08100
   isocaproic-aldehyde [cytosol] ⇌ isocaproic-aldehyde [extracellular]

1926. MAR01936
   pregnenolone [cytosol] ⇌ pregnenolone [mitochondria]

1927. MAR01994
   11-deoxycortisol [cytosol] → 11-deoxycortisol [mitochondria]
   Evidence: PMID 15583024 Closed in the default model.

1928. MAR01997
   cortisol [cytosol] ⇌ cortisol [mitochondria]

1929. MAR02008
   11-deoxycorticosterone [cytosol] → 11-deoxycorticosterone [mitochondria]
   Evidence: PMID 15583024

1930. MAR02012
   aldosterone [mitochondria] → aldosterone [cytosol]

1931. MAR02013
   aldosterone [cytosol] ⇌ aldosterone [extracellular]

1932. MAR02065
   estrone-2,3-quinone [cytosol] → estrone-2,3-quinone [mitochondria] Closed in the default model.

1933. MAR02080
   estrone-3,4-quinone [cytosol] → estrone-3,4-quinone [mitochondria] Closed in the default model.

1934. MAR02094
   17beta-estradiol-3,4-quinone [cytosol] + H+ [inner mitochondria] → 17beta-estradiol-3,4-quinone [mitochondria] + H+ [mitochondria] Closed in the default model.

1935. MAR02105
   17beta-estradiol-2,3-quinone [cytosol] → 17beta-estradiol-2,3-quinone [mitochondria] Closed in the default model.

1936. MAR03762
   2-methyl-3-oxopropanoate [cytosol] → 2-methyl-3-oxopropanoate [mitochondria] Closed in the default model.

1937. MAR03789
   methylmalonate [cytosol] ⇌ methylmalonate [mitochondria]

1938. MAR03818
   L-glutamate 5-semialdehyde [cytosol] → L-glutamate 5-semialdehyde [mitochondria] Closed in the default model.

1939. MAR03946
   H2O2 [cytosol] → H2O2 [mitochondria] Closed in the default model.

1940. MAR03954
   aminoacetone [mitochondria] → aminoacetone [cytosol]

1941. Assumed Passive Diffusion into Extracellular Space
   aminoacetone [extracellular] ⇌ aminoacetone [cytosol]

1942. MAR04205
   thiamin-PP [cytosol] + H+ [inner mitochondria] → H+ [mitochondria] + thiamin-PP [mitochondria] Closed in the default model.

1943. MAR04266
   nicotinamide D-ribonucleotide [cytosol] → nicotinamide D-ribonucleotide [mitochondria] Closed in the default model.

1944. MAR04684
   phenylacetaldehyde [cytosol] + H+ [inner mitochondria] → H+ [mitochondria] + phenylacetaldehyde [mitochondria] Closed in the default model.

1945. MAR04720
   pantetheine [cytosol] → pantetheine [mitochondria] Closed in the default model.

1946. MAR04729
   N-pantothenoylcysteine [cytosol] ⇌ N-pantothenoylcysteine [mitochondria]

1947. MAR04738
   2-aminoadipate 6-semialdehyde [cytosol] + L-2-aminoadipate [mitochondria] → 2-aminoadipate 6-semialdehyde [mitochondria] + L-2-aminoadipate [cytosol] Closed in the default model.

1948. MAR04754
   protoporphyrinogen IX [cytosol] → protoporphyrinogen IX [mitochondria]
   Genes: ABCB6 Closed in the default model.

1949. MAR04756
   protoporphyrin [cytosol] ⇌ protoporphyrin [mitochondria]
   Genes: ABCB6

1950. MAR04760
   heme [cytosol] ⇌ heme [mitochondria]
   Genes: ABCB6
   Evidence: PMID 17785948

1951. MAR04843
   GDP [cytosol] + GTP [mitochondria] → GDP [mitochondria] + GTP [cytosol]
   Genes: ALDH3A1 or ALDH3B2 or ALDH1A3
   Evidence: PMID 11078702 Closed in the default model.

1952. MAR04850
   dUMP [mitochondria] → dUMP [cytosol]
   Evidence: PMID 12657464, 14519855, 16194150 Closed in the default model.

1953. MAR07859
   dUMP [cytosol] ⇌ dUMP [nucleus]

1954. MAR04870
   malonate [cytosol] + Pi [mitochondria] → malonate [mitochondria] + Pi [cytosol]
   Genes: SLC25A10
   Evidence: PMID 14598172, 10585886, 4424886, 4441366, 5099217, 8329439 Closed in the default model.

1955. MAR04871
   malonate [cytosol] + sulfate [mitochondria] → malonate [mitochondria] + sulfate [cytosol]
   Genes: SLC25A10
   Evidence: PMID 14598172, 10585886, 4424886, 4441366, 5099217, 8329439 Closed in the default model.

1956. MAR04872
   malonate [cytosol] + sulfite [mitochondria] → malonate [mitochondria] + sulfite [cytosol]
   Genes: SLC25A10
   Evidence: PMID 14598172, 10585886, 4424886, 4441366, 5099217, 8329439 Closed in the default model.

1957. MAR04874
   NH3 [cytosol] → NH3 [mitochondria]
   Evidence: PMID 3888072 Closed in the default model.

1958. MAR04888
   H2O [cytosol] → H2O [mitochondria]
   Genes: AQP8
   Evidence: PMID 3888072, 4684694 Closed in the default model.

1959. MAR04898
   O2 [cytosol] ⇌ O2 [mitochondria]

1960. MAR04905
   ATP [cytosol] + Pi [mitochondria] → ATP [mitochondria] + Pi [cytosol]
   Evidence: PMID 8132483

1961. MAR04914
   CoA [cytosol] ⇌ CoA [mitochondria]
   Genes: SLC25A16 or SLC25A42
   Evidence: PMID 14598172, 19429682

1962. MAR04922
   CO2 [cytosol] → CO2 [mitochondria]
   Evidence: PMID 3888072, 911815 Closed in the default model.

1963. MAR04951
   urea [cytosol] ⇌ urea [mitochondria]
   Genes: AQP9
   Evidence: PMID 10505683, 10747366, 11546670, 12571750, 12856182, 8514890, 9124577

1964. MAR04979
   thymine [cytosol] → thymine [mitochondria]
   Evidence: PMID 12838422, 168203, 3728675, 8438778, 12006583, 14747464, 16595656, 17187757, 17279066, 6778226, 7479738, 7419607, 1260500 Closed in the default model.

1965. MAR04998
   dGMP [mitochondria] → dGMP [cytosol] Closed in the default model.

1966. MAR05014
   dihydrothymine [mitochondria] → dihydrothymine [cytosol]
   Evidence: PMID 1260500 Closed in the default model.

1967. Transport of 5, 6-Dihydrothymine, Sodium Symport, EC 3.1.1.4
   dihydrothymine [cytosol] + Na+ [cytosol] → Na+ [extracellular] + dihydrothymine [extracellular] Closed in the default model.

1968. Transport of 5, 6-Dihydrothymine, Diffusion, EC 3.1.1.4
   dihydrothymine [cytosol] → dihydrothymine [extracellular] Closed in the default model.

1969. MAR05022
   NH4+ [cytosol] → NH4+ [mitochondria]
   Genes: RHAG or RHBG or RHCG Closed in the default model.

1970. MAR05036
   guanosine [mitochondria] → guanosine [cytosol]
   Genes: SLC29A1
   Evidence: PMID 12838422, 12006583, 14747464, 16595656, 17187757, 17279066, 7479738

1971. MAR05037
   guanosine [cytosol] → guanosine [extracellular]
   Genes: SLC29A1 or SLC29A2
   Evidence: PMID 12838422, 12006583, 14747464, 16595656, 17187757, 17279066, 7479738 Closed in the default model.

1972. MAR05129
   guanosine [extracellular] + Na+ [extracellular] → guanosine [cytosol] + Na+ [cytosol]
   Genes: SLC28A2 or SLC28A3
   Evidence: PMID 12856181, 10772724

1973. MAR07729
   guanosine [cytosol] → guanosine [lysosome]
   Genes: SLC29A3 Closed in the default model.

1974. MAR06360
   guanosine [extracellular] + 2 Na+ [extracellular] → guanosine [cytosol] + 2 Na+ [cytosol]
   Genes: SLC28A3
   Evidence: PMID 12856181 Closed in the default model.

1975. Guanosine Transport in via Proton Symport Reversible
   guanosine [extracellular] + H+ [extracellular] → guanosine [cytosol] + H+ [cytosol]
   Genes: SLC28A3 Closed in the default model.

1976. MAR05043
   Pi [cytosol] + H+ [inner mitochondria] → H+ [mitochondria] + Pi [mitochondria]
   Genes: SLC25A3
   Evidence: PMID 14598172, 18406340, 2670944, 8132483

1977. MAR05222
   mitoApo-[ACP] [cytosol] → mitoApo-[ACP] [mitochondria] Closed in the default model.

1978. MAR05225
   STAR [mitochondria] → STAR [cytosol] Closed in the default model.

1979. MAR05224
   STAR [cytosol] → STAR [lysosome] Closed in the default model.

1980. MAR05304
   dTMP [cytosol] → dTMP [mitochondria]
   Evidence: PMID 17124168 Closed in the default model.

1981. MAR05361
   propanoyl-CoA [cytosol] → propanoyl-CoA [mitochondria] Closed in the default model.

1982. MAR06328
   ADP [cytosol] + ATP [mitochondria] ⇌ ADP [mitochondria] + ATP [cytosol]
   Genes: SLC25A5 or SLC25A4 or SLC25A6
   Evidence: PMID 1459, 18406340, 8132483, 14598172

1983. MAR06338
   ATP [mitochondria] + dATP [cytosol] → ATP [cytosol] + dATP [mitochondria]
   Genes: SLC25A19
   Evidence: PMID 14598172

1984. MAR06339
   ATP [mitochondria] + dGTP [cytosol] → ATP [cytosol] + dGTP [mitochondria]
   Genes: SLC25A19
   Evidence: PMID 14598172

1985. MAR06340
   ATP [mitochondria] + dUTP [cytosol] → ATP [cytosol] + dUTP [mitochondria]
   Genes: SLC25A19
   Evidence: PMID 14598172

1986. MAR06341
   ADP [mitochondria] + dATP [cytosol] → ADP [cytosol] + dATP [mitochondria]
   Genes: SLC25A19
   Evidence: PMID 14598172

1987. MAR06342
   ADP [mitochondria] + dGTP [cytosol] → ADP [cytosol] + dGTP [mitochondria]
   Genes: SLC25A19
   Evidence: PMID 14598172

1988. MAR06343
   ADP [mitochondria] + dUTP [cytosol] → ADP [cytosol] + dUTP [mitochondria]
   Genes: SLC25A19
   Evidence: PMID 14598172

1989. MAR06438
   3-carboxy-alpha-chromanol [cytosol] ⇌ 3-carboxy-alpha-chromanol [mitochondria]

1990. MAR06454
   gamma-carboxyethyl-hydroxychroman [mitochondria] → gamma-carboxyethyl-hydroxychroman [cytosol]

1991. MAR06469
   13-carboxy-gamma-tocopherol [cytosol] → 13-carboxy-gamma-tocopherol [mitochondria]

1992. MAR06513
   FAD [mitochondria] + FADH2 [cytosol] ⇌ FAD [cytosol] + FADH2 [mitochondria]

1993. MAR06517
   hydrogen-cyanide [cytosol] → hydrogen-cyanide [mitochondria] Closed in the default model.

1994. MAR06890
   4-hydroxybenzoate [cytosol] ⇌ 4-hydroxybenzoate [mitochondria]

1995. MAR06902
   all-trans-decaprenyl-diphosphate [cytosol] ⇌ all-trans-decaprenyl-diphosphate [mitochondria]

1996. MAR07638
   H+ [cytosol] → H+ [mitochondria]
   Genes: SLC25A14 or UCP1 or SLC25A27 or UCP3 or UCP2 Closed in the default model.

1997. MAR07708
   glyoxalate [cytosol] → glyoxalate [mitochondria] Closed in the default model.

1998. MAR07757
   succinyl-CoA [cytosol] + H+ [inner mitochondria] → H+ [mitochondria] + succinyl-CoA [mitochondria]
   Genes: DBI

1999. MAR07769
   SAH [cytosol] + SAM [mitochondria] ⇌ SAH [mitochondria] + SAM [cytosol]
   Genes: SLC25A26
   Evidence: PMID 14674884

2000. MAR07833
   ATP [mitochondria] + dTTP [cytosol] → ATP [cytosol] + dTTP [mitochondria]
   Genes: SLC25A19

2001. MAR07834
   ADP [mitochondria] + dTTP [cytosol] → ADP [cytosol] + dTTP [mitochondria]
   Genes: SLC25A19

2002. MAR07845
   ADP [mitochondria] + dCTP [cytosol] → ADP [cytosol] + dCTP [mitochondria]
   Genes: SLC25A19

2003. MAR07846
   ATP [mitochondria] + dCTP [cytosol] → ATP [cytosol] + dCTP [mitochondria]
   Genes: SLC25A19

2004. MAR07914
   10-formyl-THF-glu(5) [mitochondria] → 10-formyl-THF-glu(5) [cytosol] Closed in the default model.

2005. MAR07915
   10-formyl-THF-glu(5) [cytosol] → 10-formyl-THF-glu(5) [lysosome] Closed in the default model.

2006. MAR07917
   10-formyl-THF-glu(6) [mitochondria] → 10-formyl-THF-glu(6) [cytosol] Closed in the default model.

2007. MAR07918
   10-formyl-THF-glu(6) [cytosol] → 10-formyl-THF-glu(6) [lysosome] Closed in the default model.

2008. MAR07923
   10-formyl-THF-glu(7) [mitochondria] → 10-formyl-THF-glu(7) [cytosol]

2009. MAR07924
   10-formyl-THF-glu(7) [cytosol] → 10-formyl-THF-glu(7) [lysosome]

2010. MAR07995
   vitamin D2 [cytosol] ⇌ vitamin D2 [mitochondria]

2011. MAR07998
   25-hydroxyvitamin D2 [cytosol] ⇌ 25-hydroxyvitamin D2 [mitochondria]

2012. MAR08000
   (24R)-24,25-dihydroxycalciol [mitochondria] → (24R)-24,25-dihydroxycalciol [cytosol] Closed in the default model.

2013. MAR08007
   (24R)-24,25-dihydroxycalciol [cytosol] → (24R)-24,25-dihydroxycalciol [extracellular] Closed in the default model.

2014. MAR08001
   24R,25-dihyoxyvitamin D2 [mitochondria] → 24R,25-dihyoxyvitamin D2 [cytosol]

2015. MAR08002
   24R,25-dihyoxyvitamin D2 [cytosol] → 24R,25-dihyoxyvitamin D2 [extracellular]

2016. MAR08009
   calcidiol [cytosol] ⇌ calcidiol [mitochondria]

2017. MAR08089
   L-3-amino-isobutanoate [mitochondria] → L-3-amino-isobutanoate [cytosol]
   Genes: ABAT

2018. MAR08090
   L-3-amino-isobutanoate [cytosol] → L-3-amino-isobutanoate [extracellular] Closed in the default model.

2019. 3-Amino-Isobutyrate Transport, Sodium Symport
   L-3-amino-isobutanoate [extracellular] + 2 Na+ [extracellular] ⇌ L-3-amino-isobutanoate [cytosol] + 2 Na+ [cytosol]
   Evidence: PMID 21501141, 15058382, 18195088

2020. 3-Amino-Isobutyrate Transport, Proton Symport
   H+ [extracellular] + L-3-amino-isobutanoate [extracellular] → H+ [cytosol] + L-3-amino-isobutanoate [cytosol]
   Evidence: PMID 21501141, 15058382, 18195088 Closed in the default model.

2021. MAR08120
   pentaglutamyl-folate(THF) [mitochondria] → pentaglutamyl-folate(THF) [cytosol] Closed in the default model.

2022. MAR08119
   pentaglutamyl-folate(THF) [cytosol] → pentaglutamyl-folate(THF) [lysosome] Closed in the default model.

2023. MAR08122
   hexaglutamyl-folate(DHF) [mitochondria] → hexaglutamyl-folate(DHF) [cytosol] Closed in the default model.

2024. MAR08121
   hexaglutamyl-folate(DHF) [cytosol] → hexaglutamyl-folate(DHF) [lysosome] Closed in the default model.

2025. MAR08124
   hexaglutamyl-folate(THF) [mitochondria] → hexaglutamyl-folate(THF) [cytosol] Closed in the default model.

2026. MAR08123
   hexaglutamyl-folate(THF) [cytosol] → hexaglutamyl-folate(THF) [lysosome] Closed in the default model.

2027. MAR08126
   heptaglutamyl-folate(DHF) [mitochondria] → heptaglutamyl-folate(DHF) [cytosol]

2028. MAR08125
   heptaglutamyl-folate(DHF) [cytosol] → heptaglutamyl-folate(DHF) [lysosome]

2029. MAR08128
   heptaglutamyl-folate(THF) [mitochondria] → heptaglutamyl-folate(THF) [cytosol]

2030. MAR08127
   heptaglutamyl-folate(THF) [cytosol] → heptaglutamyl-folate(THF) [lysosome]

2031. MAR08356
   acetaldehyde [cytosol] → acetaldehyde [mitochondria] Closed in the default model.

2032. MAR08411
   O2- [cytosol] ⇌ O2- [mitochondria]

2033. MAR08505
   lactaldehyde [cytosol] → lactaldehyde [mitochondria] Closed in the default model.

2034. MAR08510
   (R)-S-lactoylglutathione [cytosol] ⇌ (R)-S-lactoylglutathione [mitochondria]

2035. MAR08562
   indole-3-acetaldehyde [cytosol] → indole-3-acetaldehyde [mitochondria] Closed in the default model.

2036. MAR08614
   cob(II)alamin [cytosol] → cob(II)alamin [mitochondria]
   Genes: MMAA

2037. MAR08627
   N-acetyl-L-aspartate [mitochondria] → N-acetyl-L-aspartate [cytosol] Closed in the default model.

2038. Transport of N-Acetyl-L-Aspartate
   3 Na+ [cytosol] + N-acetyl-L-aspartate [cytosol] → 3 Na+ [extracellular] + N-acetyl-L-aspartate [extracellular]
   Evidence: PMID 15836629 Closed in the default model.

2039. MAR08680
   corticosterone [cytosol] → corticosterone [mitochondria] Closed in the default model.

2040. MAR08776
   hydroxypyruvate [cytosol] → hydroxypyruvate [mitochondria] Closed in the default model.

2041. MAR08848
   thiocyanate [mitochondria] → thiocyanate [cytosol] Closed in the default model.

2042. MAR06514
   thiocyanate [cytosol] ⇌ thiocyanate [extracellular]

2043. MAR09174
   itaconate [cytosol] → itaconate [mitochondria] Closed in the default model.

2044. MAR09194
   agmatine [cytosol] ⇌ agmatine [mitochondria]

2045. MAR09675
   glycolate [mitochondria] ⇌ glycolate [cytosol]

2046. MAR07705
   glycolate [cytosol] → glycolate [peroxisome] Closed in the default model.

2047. Diffusion of Glycolate
   glycolate [cytosol] ⇌ glycolate [extracellular]

2048. MAR09676
   indoleacetate [mitochondria] → indoleacetate [cytosol] Closed in the default model.

2049. Transport of Indole-3-Acetate
   indoleacetate [cytosol] ⇌ indoleacetate [extracellular]

2050. MAR09677
   L-1-pyrroline-3-hydroxy-5-carboxylate [mitochondria] → L-1-pyrroline-3-hydroxy-5-carboxylate [cytosol] Closed in the default model.

2051. MAR01135
   20-COOH-LTB4 [cytosol] ⇌ 20-COOH-LTB4 [peroxisome]

2052. MAR01144
   5-oxo-6-trans-LTB4 [cytosol] ⇌ 5-oxo-6-trans-LTB4 [peroxisome]

2053. MAR01172
   3-oxo-10(R)-hydroxy-octadeca-(6E,8E,12Z)-trienoate [cytosol] ⇌ 3-oxo-10(R)-hydroxy-octadeca-(6E,8E,12Z)-trienoate [peroxisome]

2054. MAR01188
   5-oxo-(6E)-12-epi-LTB4 [cytosol] ⇌ 5-oxo-(6E)-12-epi-LTB4 [peroxisome]

2055. MAR01214
   3-oxo-10(S)-hydroxy-octadeca-(6E,8E,12Z)-trienoate [cytosol] ⇌ 3-oxo-10(S)-hydroxy-octadeca-(6E,8E,12Z)-trienoate [peroxisome]

2056. MAR01242
   20-COOH-10,11-dihydro-LTB4 [cytosol] → 20-COOH-10,11-dihydro-LTB4 [peroxisome] Closed in the default model.

2057. MAR01268
   10,11-dihydro-LTB4-CoA [cytosol] → 10,11-dihydro-LTB4-CoA [peroxisome] Closed in the default model.

2058. MAR01283
   10,11-dihydro-12-epi-LTB4 [cytosol] → 10,11-dihydro-12-epi-LTB4 [peroxisome] Closed in the default model.

2059. MAR01443
   (R)-mevalonate [cytosol] ⇌ (R)-mevalonate [peroxisome]
   Genes: SLC16A1
   Evidence: PMID 17180682

2060. MAR02067
   estrone-2,3-quinone [cytosol] → estrone-2,3-quinone [peroxisome] Closed in the default model.

2061. MAR02082
   estrone-3,4-quinone [cytosol] → estrone-3,4-quinone [peroxisome] Closed in the default model.

2062. MAR02093
   17beta-estradiol-3,4-quinone [cytosol] → 17beta-estradiol-3,4-quinone [peroxisome] Closed in the default model.

2063. MAR02104
   17beta-estradiol-2,3-quinone [cytosol] → 17beta-estradiol-2,3-quinone [peroxisome] Closed in the default model.

2064. MAR02407
   (6Z,9Z,12Z,15Z,18Z)-tetracosapentaenoyl-CoA [cytosol] ⇌ (6Z,9Z,12Z,15Z,18Z)-tetracosapentaenoyl-CoA [peroxisome]
   Genes: ABCD1

2065. MAR02509
   (6Z,9Z,12Z,15Z,18Z,21Z)-tetracosahexaenoyl-CoA [cytosol] ⇌ (6Z,9Z,12Z,15Z,18Z,21Z)-tetracosahexaenoyl-CoA [peroxisome]
   Genes: ABCD1

2066. MAR02547
   5-oxo-EPE [cytosol] ⇌ 5-oxo-EPE [peroxisome]

2067. MAR03008
   ATP [cytosol] + H2O [cytosol] + propanoyl-CoA [cytosol] → ADP [cytosol] + H+ [cytosol] + Pi [cytosol] + propanoyl-CoA [peroxisome]
   Genes: IDH3G or PDZD4 or ABCD1 or SLC6A8 or PNCK or DUSP9 or SSR4 or SRPK3 or BCAP31 or PLXNB3 or L1CAM
   Evidence: PMID 18619829 Closed in the default model.

2068. MAR05362
   propanoyl-CoA [cytosol] ⇌ propanoyl-CoA [peroxisome]

2069. MAR03017
   (13Z)-eicosenoyl-CoA [cytosol] + ATP [cytosol] + H2O [cytosol] → (13Z)-eicosenoyl-CoA [peroxisome] + ADP [cytosol] + H+ [cytosol] + Pi [cytosol]
   Genes: IDH3G or PDZD4 or ABCD1 or SLC6A8 or PNCK or DUSP9 or SSR4 or SRPK3 or BCAP31 or PLXNB3 or L1CAM
   Evidence: PMID 18619829

2070. MAR03018
   tricosanoyl-CoA [cytosol] → tricosanoyl-CoA [peroxisome]
   Genes: ABCD1 Closed in the default model.

2071. MAR03020
   (15Z)-tetracosenoyl-CoA [cytosol] → (15Z)-tetracosenoyl-CoA [peroxisome]
   Genes: ABCD1

2072. MAR03021
   12,15,18,21-tetracosatetraenoyl-CoA [cytosol] → 12,15,18,21-tetracosatetraenoyl-CoA [peroxisome]
   Genes: ABCD1 Closed in the default model.

2073. MAR03022
   hexacosanoyl-CoA [cytosol] ⇌ hexacosanoyl-CoA [peroxisome]
   Genes: ABCD1
   Evidence: PMID 18757502

2074. MAR03023
   hexacosenoyl-CoA [cytosol] → hexacosenoyl-CoA [peroxisome]
   Genes: ABCD1

2075. MAR03024
   (9Z,12Z,15Z,18Z,21Z)-tetracosapentaenoyl-CoA [cytosol] ⇌ (9Z,12Z,15Z,18Z,21Z)-tetracosapentaenoyl-CoA [peroxisome]
   Genes: ABCD1

2076. MAR03025
   (9Z,12Z,15Z,18Z)-tetracosatetraenoyl-CoA [cytosol] ⇌ (9Z,12Z,15Z,18Z)-tetracosatetraenoyl-CoA [peroxisome]
   Genes: ABCD1

2077. MAR03473
   AMP [peroxisome] + ATP [cytosol] → AMP [cytosol] + ATP [peroxisome]
   Genes: SLC25A17
   Evidence: PMID 16756494, 9874197, 12445829, 14598172, 18406340, 9759482

2078. MAR03947
   H2O2 [cytosol] → H2O2 [peroxisome] Closed in the default model.

2079. MAR03948
   isopentenyl-pPP [cytosol] ⇌ isopentenyl-pPP [peroxisome]

2080. MAR04469
   hydroxypyruvate [cytosol] → hydroxypyruvate [peroxisome] Closed in the default model.

2081. MAR04890
   H2O [cytosol] → H2O [peroxisome]
   Evidence: PMID 3888072, 4684694 Closed in the default model.

2082. MAR04900
   O2 [cytosol] ⇌ O2 [peroxisome]

2083. MAR04908
   ADP [cytosol] + ATP [peroxisome] ⇌ ADP [peroxisome] + ATP [cytosol]
   Genes: NME1-NME2 or NME3 or NME4 or NME5 or NME7 or AK9 or NME6 or NME1 or NME2
   Evidence: PMID 1459, 18406340, 8132483, 14598172

2084. MAR04915
   CoA [cytosol] → CoA [peroxisome]
   Evidence: PMID 14598172 Closed in the default model.

2085. MAR04924
   CO2 [cytosol] ⇌ CO2 [peroxisome]
   Evidence: PMID 3888072, 911815

2086. MAR04945
   formyl-CoA [cytosol] ⇌ formyl-CoA [peroxisome]
   Evidence: PMID 11300510, 16171773, 18288723, 3768436, 911815

2087. MAR05344
   H+ [cytosol] + Pi [cytosol] → H+ [peroxisome] + Pi [peroxisome]
   Evidence: PMID 8691743 Closed in the default model.

2088. MAR05346
   PPi [cytosol] ⇌ PPi [peroxisome]
   Evidence: PMID 3031070, 6253473

2089. MAR05453
   Na+ [cytosol] → Na+ [peroxisome] Closed in the default model.

2090. MAR07590
   acylglycerone-phosphate [cytosol] ⇌ acylglycerone-phosphate [peroxisome]

2091. MAR07596
   alkyl-glycerone-3-phosphate [cytosol] ⇌ alkyl-glycerone-3-phosphate [peroxisome]

2092. MAR07707
   glyoxalate [cytosol] → glyoxalate [peroxisome] Closed in the default model.

2093. MAR07771
   NAD+ [peroxisome] → NAD+ [cytosol] Closed in the default model.

2094. MAR07775
   NADH [cytosol] → NADH [peroxisome] Closed in the default model.

2095. MAR07777
   NADP+ [peroxisome] → NADP+ [cytosol]

2096. MAR07779
   NADPH [cytosol] → NADPH [peroxisome]

2097. MAR07782
   ADP [cytosol] → ADP [peroxisome] Closed in the default model.

2098. MAR07783
   AMP [cytosol] → AMP [peroxisome] Closed in the default model.

2099. MAR07785
   ATP [cytosol] → ATP [peroxisome] Closed in the default model.

2100. MAR07788
   FADH2 [cytosol] → FADH2 [peroxisome] Closed in the default model.

2101. MAR07790
   FAD [cytosol] → FAD [peroxisome] Closed in the default model.

2102. MAR08020
   1-piperideine-6-carboxylate [cytosol] → 1-piperideine-6-carboxylate [peroxisome] Closed in the default model.

2103. MAR08359
   acetaldehyde [cytosol] → acetaldehyde [peroxisome] Closed in the default model.

2104. MAR08414
   O2- [cytosol] ⇌ O2- [peroxisome]

2105. MAR08754
   hypoxanthine [cytosol] → hypoxanthine [peroxisome] Closed in the default model.

2106. MAR08756
   ethanol [cytosol] → ethanol [peroxisome] Closed in the default model.

2107. MAR08860
   urate [peroxisome] → urate [cytosol] Closed in the default model.

2108. MAR08926
   NH3 [cytosol] ⇌ NH3 [peroxisome]

2109. MAR09181
   D-arginine [cytosol] ⇌ D-arginine [peroxisome]

2110. MAR09680
   OAA [peroxisome] ⇌ OAA [cytosol]

2111. Transport of Oxaloacetate, Proton Symport
   H+ [cytosol] + OAA [cytosol] → H+ [extracellular] + OAA [extracellular]
   Evidence: PMID 10722937 Closed in the default model.

2112. MAR01090
   acetyl-CoA [cytosol] ⇌ acetyl-CoA [nucleus]

2113. MAR01095
   H+ [cytosol] ⇌ H+ [nucleus]

2114. MAR04274
   deamido-NAD [cytosol] ⇌ deamido-NAD [nucleus]

2115. MAR04277
   NH3 [cytosol] ⇌ NH3 [nucleus]

2116. MAR04535
   CMP-N-acetylneuraminate [cytosol] ⇌ CMP-N-acetylneuraminate [nucleus]
   Genes: SLC35A1

2117. MAR04893
   H2O [cytosol] ⇌ H2O [nucleus]

2118. MAR04904
   O2 [cytosol] ⇌ O2 [nucleus]

2119. MAR04916
   CoA [cytosol] ⇌ CoA [nucleus]
   Evidence: PMID 14598172

2120. MAR05422
   PPi [cytosol] ⇌ PPi [nucleus]

2121. MAR05423
   CTP [cytosol] ⇌ CTP [nucleus]

2122. MAR06617
   thioredoxin [cytosol] ⇌ thioredoxin [nucleus]

2123. MAR06619
   oxidized thioredoxin [cytosol] ⇌ oxidized thioredoxin [nucleus]

2124. MAR07653
   5-pp-inspP5 [cytosol] → 5-pp-inspP5 [nucleus] Closed in the default model.

2125. MAR07664
   biocytin [cytosol] → biocytin [nucleus] Closed in the default model.

2126. MAR07712
   AMP [cytosol] ⇌ AMP [nucleus]

2127. MAR07763
   H2O2 [cytosol] ⇌ H2O2 [nucleus]

2128. MAR07764
   Pi [cytosol] ⇌ Pi [nucleus]

2129. MAR07765
   SAM [cytosol] ⇌ SAM [nucleus]

2130. MAR07767
   SAH [cytosol] ⇌ SAH [nucleus]

2131. MAR07773
   NAD+ [cytosol] ⇌ NAD+ [nucleus]

2132. MAR07786
   ATP [cytosol] ⇌ ATP [nucleus]

2133. MAR07792
   GTP [cytosol] ⇌ GTP [nucleus]

2134. MAR07795
   ITP [cytosol] → ITP [nucleus] Closed in the default model.

2135. MAR07796
   UTP [cytosol] ⇌ UTP [nucleus]
   Genes: (NUP160 and NUP133 and NUP37 and NUP98 and NUP107 and NUP43 and NUP85) or NUP50 or NUP188 or NUP93 or NUP88 or NUP155 or NUP153 or NUP214 or NUP210 or NUP42 or NUP54 or NUP58 or NUP210L or RANBP2 or NUP205 or NUP35 or NUP62CL or NUP62 or LENG9

2136. MAR07855
   dITP [cytosol] → dITP [nucleus] Closed in the default model.

2137. MAR07857
   dTTP [cytosol] → dTTP [nucleus] Closed in the default model.

2138. MAR07860
   dCTP [cytosol] ⇌ dCTP [nucleus]

2139. MAR07877
   dIDP [cytosol] → dIDP [nucleus] Closed in the default model.

2140. MAR08028
   [protein]-N6,N6,N6-trimethyl-L-lysine [nucleus] → [protein]-N6,N6,N6-trimethyl-L-lysine [endoplasmic reticulum]

2141. MAR08082
   cGMP [cytosol] → cGMP [nucleus] Closed in the default model.

2142. MAR08412
   O2- [cytosol] ⇌ O2- [nucleus]

2143. MAR08639
   DNA [cytosol] ⇌ DNA [nucleus]
   Genes: NUP160 and TPR and NDC1 and NUP133 and NUP37 and SEH1L and NUP50 and AAAS and NUP188 and RAE1 and NUP93 and NUP88 and NUP98 and NUP107 and NUP155 and GLE1 and NUP43 and NUP153 and NUP85 and NUP214 and NUP210 and NUP42 and NUP54 and NUP58 and RANBP2 and AHCTF1 and NUP205 and SEC13 and DDX19B and NUP35 and POM121 and NUP62

2144. MAR08789
   nicotinamide D-ribonucleotide [cytosol] → nicotinamide D-ribonucleotide [nucleus] Closed in the default model.

2145. MAR08837
   phosphatidylinositol-4,5-bisphosphate [cytosol] ⇌ phosphatidylinositol-4,5-bisphosphate [nucleus]

2146. MAR08838
   1-phosphatidyl-1D-myo-inositol-4-phosphate [cytosol] → 1-phosphatidyl-1D-myo-inositol-4-phosphate [nucleus] Closed in the default model.

2147. MAR08839
   1D-myo-inositol-1,3,4,5,6-pentakisphosphate [cytosol] ⇌ 1D-myo-inositol-1,3,4,5,6-pentakisphosphate [nucleus]

2148. MAR08840
   1D-myo-inositol-1,3,4,6-tetrakisphosphate [cytosol] ⇌ 1D-myo-inositol-1,3,4,6-tetrakisphosphate [nucleus]

2149. MAR08841
   1D-myo-inositol-1,4-bisphosphate [cytosol] → 1D-myo-inositol-1,4-bisphosphate [nucleus] Closed in the default model.

2150. MAR08842
   inositol-1-phosphate [cytosol] → inositol-1-phosphate [nucleus] Closed in the default model.

2151. MAR08843
   myo-inositol-hexakisphosphate [cytosol] → myo-inositol-hexakisphosphate [nucleus] Closed in the default model.

2152. MAR08844
   1D-myo-inositol-bisdiphosphate-tetrakisphosphate [cytosol] → 1D-myo-inositol-bisdiphosphate-tetrakisphosphate [nucleus] Closed in the default model.

2153. MAR08845
   triphosphate [cytosol] ⇌ triphosphate [nucleus]

2154. MAR08909
   IDP [cytosol] → IDP [nucleus] Closed in the default model.

2155. MAR09673
   tetrahydrobiopterin [nucleus] ⇌ tetrahydrobiopterin [cytosol]

2156. Transport of 5,6,7,8-Tetrahydrobiopterin
   tetrahydrobiopterin [cytosol] ⇌ tetrahydrobiopterin [extracellular]
   Evidence: PMID 24870542

2157. MAR09674
   1,2-diacylglycerol-LD-TAG pool [nucleus] → 1,2-diacylglycerol-LD-TAG pool [cytosol]

2158. Diacylglycerol Transport, EC 2.7.1.107
   1,2-diacylglycerol-LD-TAG pool [extracellular] ⇌ 1,2-diacylglycerol-LD-TAG pool [cytosol]

2159. MAR00769
   glucosylceramide pool [cytosol] → glucosylceramide pool [lysosome] Closed in the default model.

2160. MAR00791
   D-galactosyl-N-acylsphingosine [cytosol] ⇌ D-galactosyl-N-acylsphingosine [lysosome]

2161. MAR00796
   SM pool [cytosol] → SM pool [lysosome] Closed in the default model.

2162. MAR05249
   SM pool [lysosome] → SM pool [endoplasmic reticulum]

2163. MAR00771
   SM pool [cytosol] ⇌ SM pool [endoplasmic reticulum]

2164. MAR00798
   sphingosine [cytosol] ⇌ sphingosine [lysosome]

2165. MAR00802
   globotriaosylceramide [cytosol] ⇌ globotriaosylceramide [lysosome]

2166. MAR00831
   GM1 [cytosol] → GM1 [lysosome] Closed in the default model.

2167. MAR00913
   psychosine [cytosol] ⇌ psychosine [lysosome]

2168. MAR00929
   PAPS [cytosol] → PAPS [lysosome] Closed in the default model.

2169. MAR02087
   4-hydroxy-17beta-estradiol [cytosol] → 4-hydroxy-17beta-estradiol [lysosome] Closed in the default model.

2170. MAR02090
   17beta-estradiol-3,4-semiquinone [cytosol] → 17beta-estradiol-3,4-semiquinone [lysosome] Closed in the default model.

2171. MAR02101
   17beta-estradiol-2,3-semiquinone [cytosol] → 17beta-estradiol-2,3-semiquinone [lysosome] Closed in the default model.

2172. MAR03987
   chitobiose [extracellular] → chitobiose [lysosome]
   Evidence: PMID 17267599

2173. MAR04887
   H2O [cytosol] → H2O [lysosome]
   Evidence: PMID 3888072, 4684694

2174. MAR04907
   ADP [lysosome] + ATP [cytosol] → ADP [cytosol] + ATP [lysosome]
   Genes: NME1-NME2 or NME3 or NME4 or NME5 or NME7 or AK9 or NME6 or NME1 or NME2
   Evidence: PMID 1459, 18406340, 8132483, 14598172

2175. MAR04962
   N-acetylglucosamine [lysosome] → N-acetylglucosamine [cytosol]
   Evidence: PMID 3988731, 6706970, 7050120

2176. MAR04960
   N-acetylglucosamine [cytosol] → N-acetylglucosamine [endoplasmic reticulum]
   Evidence: PMID 3988731, 6706970, 7050120 Closed in the default model.

2177. MAR05047
   Pi [lysosome] → Pi [cytosol]
   Genes: SLC25A19
   Evidence: PMID 8691743

2178. MAR05048
   arginine [lysosome] → arginine [cytosol]
   Genes: SLC36A1
   Evidence: PMID 17466261, 7718542, 10049700, 10072483, 10391915, 10574970, 11004451, 11311135, 11389679, 11557028, 11564694, 11742812, 11827462, 12117417, 12824232, 14574404, 14770310, 7690540, 9751058, 9759917, 12883891, 16288981, 1904693, 4424190, 6432599, 9868191, 15465786, 16082501

2179. MAR05049
   asparagine [lysosome] → asparagine [cytosol]
   Genes: SLC36A1
   Evidence: PMID 11452978

2180. MAR05050
   aspartate [lysosome] → aspartate [cytosol]
   Genes: SLC36A1

2181. MAR05051
   cysteine [lysosome] → cysteine [cytosol]
   Genes: SLC36A1
   Evidence: PMID 911815

2182. MAR05052
   glutamine [lysosome] → glutamine [cytosol]
   Genes: SLC36A1
   Evidence: PMID 11311135, 11742806, 15280038, 16785209, 9829974

2183. MAR05053
   glycine [lysosome] → glycine [cytosol]
   Genes: SLC36A1
   Evidence: PMID 16171773, 911815

2184. MAR05054
   histidine [lysosome] → histidine [cytosol]
   Genes: SLC36A1
   Evidence: PMID 14770310, 11004451, 15465786, 16082501, 17466261, 7718542, 10049700, 10072483, 10391915, 10574970, 11311135, 11389679, 11557028, 11564694, 11742812, 11827462, 12117417, 12824232, 14574404, 7690540, 9751058, 9759917, 12883891, 16288981, 1904693, 4424190, 6432599, 9868191

2185. MAR05055
   leucine [lysosome] → leucine [cytosol]
   Genes: SLC36A1
   Evidence: PMID 911815, 12930836, 16288981

2186. MAR05056
   lysine [lysosome] → lysine [cytosol]
   Genes: SLC36A1
   Evidence: PMID 17466261, 7718542, 10049700, 10072483, 10391915, 10574970, 11004451, 11311135, 11389679, 11557028, 11564694, 11742812, 11827462, 12117417, 12824232, 14574404, 14770310, 7690540, 9751058, 9759917, 12883891, 16288981, 1904693, 4424190, 6432599, 9868191, 15465786, 16082501

2187. MAR05057
   methionine [lysosome] → methionine [cytosol]
   Genes: SLC36A1
   Evidence: PMID 12930836, 16288981, 911815, 10049700, 10574970, 11389679, 11557028, 11564694, 12824232, 14574404

2188. MAR05058
   phenylalanine [lysosome] → phenylalanine [cytosol]
   Genes: SLC36A1
   Evidence: PMID 10049700, 10574970, 11389679, 11557028, 11564694, 12824232, 14574404

2189. MAR05059
   proline [lysosome] → proline [cytosol]
   Genes: SLC36A1
   Evidence: PMID 11004451, 911815

2190. MAR05060
   serine [lysosome] → serine [cytosol]
   Genes: SLC36A1
   Evidence: PMID 11004451, 911815

2191. MAR05061
   tryptophan [lysosome] → tryptophan [cytosol]
   Genes: SLC36A1

2192. MAR05062
   tyrosine [lysosome] → tyrosine [cytosol]
   Genes: OCA2 or SLC36A1
   Evidence: PMID 12930836, 16288981, 911815, 10049700, 10574970, 11389679, 11557028, 11564694, 12824232, 14574404

2193. MAR05063
   valine [lysosome] → valine [cytosol]
   Genes: SLC36A1

2194. MAR05064
   alanine [lysosome] → alanine [cytosol]
   Genes: SLC36A1
   Evidence: PMID 4684694, 911815

2195. MAR05065
   isoleucine [lysosome] → isoleucine [cytosol]
   Genes: SLC36A1
   Evidence: PMID 11004451, 11078698, 11311135, 11742806, 16785209, 911815

2196. MAR05066
   threonine [lysosome] → threonine [cytosol]
   Genes: SLC36A1
   Evidence: PMID 911815

2197. MAR05067
   glutamate [lysosome] → glutamate [cytosol]
   Genes: SLC36A1

2198. MAR05226
   GM2A [cytosol] → GM2A [lysosome] Closed in the default model.

2199. MAR05228
   apocytochrome-C [cytosol] → apocytochrome-C [lysosome] Closed in the default model.

2200. MAR05230
   LPL [cytosol] → LPL [lysosome] Closed in the default model.

2201. MAR07199
   [protein]-L-serine [cytosol] → [protein]-L-serine [lysosome] Closed in the default model.

2202. MAR07198
   [protein]-L-serine [lysosome] ⇌ [protein]-L-serine [endoplasmic reticulum]

2203. MAR07432
   [protein]-L-serine [Golgi apparatus] ⇌ [protein]-L-serine [lysosome]

2204. MAR07252
   D-xylose [lysosome] → D-xylose [cytosol]

2205. MAR08867
   D-xylose [cytosol] ⇌ D-xylose [extracellular]
   Genes: SLC2A3

2206. MAR07283
   [protein]-L-asparagine [cytosol] → [protein]-L-asparagine [lysosome] Closed in the default model.

2207. MAR07284
   [protein]-L-asparagine [lysosome] ⇌ [protein]-L-asparagine [endoplasmic reticulum]

2208. MAR07430
   mannose [lysosome] → mannose [cytosol]

2209. MAR04973
   mannose [cytosol] ⇌ mannose [extracellular]
   Genes: SLC2A3 or SLC2A1 or SLC2A2
   Evidence: PMID 12750891

2210. MAR04975
   mannose [extracellular] + Na+ [extracellular] → mannose [cytosol] + Na+ [cytosol]
   Genes: SLC5A9 Closed in the default model.

2211. MAR07470
   UDP-N-acetyl-D-galactosamine [cytosol] ⇌ UDP-N-acetyl-D-galactosamine [lysosome]

2212. MAR07711
   AMP [cytosol] → AMP [lysosome] Closed in the default model.

2213. MAR07720
   CMP [cytosol] → CMP [lysosome] Closed in the default model.

2214. MAR07724
   dTMP [cytosol] → dTMP [lysosome] Closed in the default model.

2215. MAR07730
   CoA [cytosol] → CoA [lysosome] Closed in the default model.

2216. MAR07732
   dephospho-CoA [cytosol] → dephospho-CoA [lysosome] Closed in the default model.

2217. MAR07762
   H2O2 [cytosol] → H2O2 [lysosome] Closed in the default model.

2218. MAR07799
   ATP [cytosol] + 3 H+ [cytosol] + H2O [cytosol] → ADP [cytosol] + 4 H+ [lysosome] + Pi [cytosol]
   Genes: ATP6V0A1 or ATP6V1H or ATP6AP1 or ATP6V0A4 or TCIRG1 or ATP6V0B or ATP6V0D2 or ATP6V0D1 or ATP6V0A2 or ATP6V0C Closed in the default model.

2219. MAR07907
   de-Fuc form of PA6 [extracellular] → de-Fuc form of PA6 [lysosome] Closed in the default model.

2220. MAR07927
   10-formyl-THF [cytosol] ⇌ 10-formyl-THF [lysosome]

2221. MAR08118
   pentaglutamyl-folate(DHF) [cytosol] → pentaglutamyl-folate(DHF) [lysosome] Closed in the default model.

2222. MAR08131
   dihydrofolate [cytosol] ⇌ dihydrofolate [lysosome]

2223. MAR08196
   beta-GalNAc-globoside [cytosol] → beta-GalNAc-globoside [lysosome] Closed in the default model.

2224. MAR08200
   alpha-GalNAc-globoside [cytosol] ⇌ alpha-GalNAc-globoside [lysosome]

2225. MAR08203
   globoside [cytosol] → globoside [lysosome] Closed in the default model.